1352.14893 (emmamglass/ProbioticsAndWomensHealth), a genome-scale metabolic model of an organism or community that the file does not name: subsystems with one or two reactions
The model file names no subsystems; reactions are grouped by the subsystem or pathway that their identifiers have in BiGG, VMH, KEGG or MetaCyc, so a group may be only a fragment of its pathway.
The model names genes by KEGG entries, such as pih:UB51_09680. These are probably homologs, not this organism's own genes.

1. rxn07486, EC 2.7.1.69
   L-Ascorbate + Protein N-pros-phosphohistidine <-> L-Ascorbate 6-phosphate + Protein histidine  (cytosol)
   Genes: pih:UB51_09680 or eft:M395_01660 or crn:CAR_50p170 or efc:EFAU004_01270 or efc:EFAU004_01272 or efc:EFAU004_00939 or blh:BaLi_c05120 or bcir:C2I06_15950 or eft:M395_01430 or bli:BL01774 or eft:M395_01655 or efc:EFAU004_00938 or vpn:A21D_03954 or efc:EFAU004_01271 or eft:M395_01435 or eav:EH197_03245
2. L-ascorbate 6-phosphate lactonase, EC 3.1.1.-
   H2O + L-Ascorbate 6-phosphate <-> 3-keto-L-gulonate-6-phosphate  (cytosol)
   Genes: ppsc:EHS13_04900 or efc:EFAU004_01273
Subsystem: Ascorbate and aldarate metabolism

1. Estrone 3-sulfate sulfohydrolase, EC 3.1.6.1, 3.1.6.2
   Estrone 3-sulfate + H2O -> Estrone + Sulfate + H+  (cytosol)
   Genes: vir:X953_15095
Subsystem: Steroid hormone biosynthesis

1. 1-deoxy-1-imino-D-erythrose 4-phosphate synthase, EC 2.2.1.1
   Aminofructose 6-phosphate + ribose-5-phosphate <-> Iminoerythrose 4-phosphate + Sedoheptulose7-phosphate  (cytosol)
   Genes: efc:EFAU004_01009 or apv:Apar_0129
Subsystem: Biosynthesis of ansamycins

1. 3-Ketolactose Hydrolase, EC 3.2.1.23
   3-Ketolactose + H2O <-> beta-D-Glucose + 3-Keto-beta-D-galactose  (cytosol)
   Genes: efau:EFAU085_01667 or efc:EFAU004_01583 or pmw:B2K_29645 or fmg:HYN48_03960
Subsystem: lactose degradation II

1. Cephalosporin-C acetylhdrolase, EC 3.1.1.41
   Cephalosporin C + H2O <-> Deacetylcephalosporin C + Acetate + H+  (cytosol)
   Genes: bcoh:BC6307_05935
Subsystem: Penicillin and cephalosporin biosynthesis

1. N-cyclohexylformamide hydro-lyase, EC 4.2.1.103
   N-Cyclohexylformamide + H+ <-> Cyclohexyl isocyanide + H2O  (cytosol)
   Genes: sip:N597_07555
2. epsilon-Caprolactone lactonohydrolase, EC 3.1.1.-, 3.1.1.17
   2-Oxepanone + H2O -> 6-Hydroxyhexanoate + H+  (cytosol)
   Genes: lmoi:VV02_16325
Subsystem: Caprolactam degradation

1. Carbonic acid hydro-lyase, EC 4.2.1.1
   H+ + H2CO3 <-> H2O + CO2  (cytosol)
   Genes: efc:EFAU004_00960 or ase:ACPL_6843 or sur:STAUR_2177
Subsystem: cyanate degradation

1. R06113, EC 3.2.1.122, 3.2.1.93
   H2O + Trehalose 6-phosphate <-> beta-D-Glucose + beta-D-Glucose 6-phosphate  (cytosol)
   Genes: efc:EFAU004_00447 or efc:EFAU004_01280 or elp:P12B_c3817
Subsystem: trehalose degradation I (low osmolarity)

1. Pyruvate Dehydrogenase, EC 1.2.1.-, 1.2.1.M10, 1.2.4.1
   NAD + CoA + Pyruvate <-> NADH + CO2 + Acetyl-CoA  (cytosol)
   Genes: efc:EFAU004_01092 or efc:EFAU004_01093 or efc:EFAU004_01091 or efc:EFAU004_01094
Subsystem: pyruvate fermentation to acetate and lactate I

1. Acrylamidase, EC 3.5.1.4
   Acrylamide + H2O -> Acrylate + NH3  (cytosol)
   Genes: efc:EFAU004_00894 or lagg:B0E33_10030 or vei:Veis_0353
2. rxn03704, EC 1.13.11.2
   3-Vinylcatechol + O2 -> 2-Hydroxy-6-oxoocta-2,4,7-trienoate + H+  (cytosol)
   Genes: efc:EFAU004_02325
Subsystem: Styrene degradation

1. R07385, EC 3.1.4.4
   Plasmenylethanolamine + H2O <-> 2-Acyl-1-(1-alkenyl)-sn-glycero-3-phosphate + H+ + Aminoethanol  (cytosol)
   Genes: hsz:ACP92_12375
Subsystem: Ether lipid metabolism

1. (2-Aminoethyl)phosphonate:pyruvate aminotransferase, EC 2.6.1.37
   Ciliatine + Pyruvate <-> L-Alanine + Phosphonoacetaldehyde  (cytosol)
   Genes: efm:M7W_1185
2. 2-Phosphonoacetaldehyde phosphonohydrolase, EC 3.11.1.1
   Phosphonoacetaldehyde + H2O -> Phosphate + H+ + Acetaldehyde  (cytosol)
   Genes: efm:M7W_1184
Subsystem: Phosphonate and phosphinate metabolism

1. rxn07573, EC 1.1.1.-
   3-Oxostearoyl-CoA + NADPH + H+ <-> 3-Hydroxystearoyl-CoA + NADP  (cytosol)
   Genes: efc:EFAU004_01321 or efc:EFAU004_00167 or ppla:BBI15_04045 or mpli:E1742_00135
Subsystem: Biosynthesis of unsaturated fatty acids

1. Complex_II, EC 1.3.5.1
   Succinate + Q <-> Fumarate + QH2  (cytosol)
   Genes: vte:BHY08_06880 or efc:EFAU004_00664 or crn:CAR_c23730
2. Pyruvic Carboxylase, EC 6.4.1.1
   ATP + Pyruvate + H2CO3 -> Oxaloacetate + ADP + Phosphate + H+  (cytosol)
   Genes: efc:EFAU004_01084
Subsystem: Citrate cycle (TCA cycle)

1. Glu-Trna(Gln):L-Glutamine Amido-Ligase(Adp-Forming), EC 6.3.5.7
   Glu-tRNA(Gln) + H2O + ATP + L-Glutamine <-> Gln-tRNA(Gln) + ADP + Phosphate + L-Glutamate + H+  (cytosol)
   Genes: efc:EFAU004_01654 or efc:EFAU004_01652 or efc:EFAU004_01653 or mru:mru_1426
2. Asp-tRNA(Asn):L-glutamine amido-ligase (ADP-forming), EC 6.3.5.6
   Asn-tRNA(Asn) + ADP + Phosphate + L-Glutamate + 2 H+ <-> Asp-tRNA(Asn) + H2O + ATP + L-Glutamine  (cytosol)
   Genes: efc:EFAU004_01654 or efc:EFAU004_01652 or efc:EFAU004_01653
Subsystem: Aminoacyl-tRNA biosynthesis

1. Propanoyl-Coa:Nadp+ 2-Oxidoreductase, Nucleus, EC 1.3.1.-, 1.3.1.84
   Propionyl-CoA + NADP <-> Acrylyl-CoA + NADPH + H+  (cytosol)
   Genes: efc:EFAU004_00670
2. Nadh-Dependent Fumarate Reductase, EC 1.3.1.6
   NAD + Succinate <-> NADH + H+ + Fumarate  (cytosol)
   Genes: hth:HTH_1512 or trd:THERU_02775
Subsystem: Carbon fixation pathways in prokaryotes

1. Phosphoenolpyruvate:glycerone phosphotransferase, EC 2.7.1.121
   Glycerone + Phosphoenolpyruvate -> Pyruvate + Glycerone-phosphate  (cytosol)
   Genes: efc:EFAU004_00394 or cai:Caci_1098 or efc:EFAU004_00392 or rle:RL1751 or efc:EFAU004_00393
Subsystem: glycerol degradation V

1. Alcohol:Nad+ Oxidoreductase, EC 1.1.1.1
   (2-Naphthyl)methanol + NAD <-> 2-Naphthaldehyde + NADH + H+  (cytosol)
   Genes: reh:H16_B1699 or lros:LROSL1_0248 or bal:BACI_c34570 or efc:EFAU004_00239 or eft:M395_01510
2. 1-Hydroxymethylnaphthalene:Nad+ Oxidoreductase, EC 1.1.1.1
   1-Naphthalenemethanol + NAD <-> 1-Naphthaldehyde + NADH + H+  (cytosol)
   Genes: reh:H16_B1699 or lros:LROSL1_0248 or bal:BACI_c34570 or efc:EFAU004_00239 or eft:M395_01510
Subsystem: Naphthalene degradation

1. primary_alcohol:NAD+ oxidoreductase, EC 1.1.1.1, 1.1.1.71
   1-Alcohol + NAD <-> RCHO + NADH + H+  (cytosol)
   Genes: reh:H16_B1699 or lros:LROSL1_0248 or bal:BACI_c34570 or efc:EFAU004_00239 or eft:M395_01510
2. Probable Enoyl-Coa Hydratase/Isomerase, EC 4.2.1.-, 4.2.1.17, 4.2.1.55
   H2O + Crotonyl-CoA <-> (S)-3-Hydroxybutyryl-CoA  (cytosol)
   Genes: dex:HWD60_13890
Subsystem: Fatty Acid Degradation

1. Retinol Dehydrogenase, EC 1.1.1.1, 1.1.1.105
   Retinol + NAD <-> Retinal + NADH + H+  (cytosol)
   Genes: reh:H16_B1699 or lros:LROSL1_0248 or bal:BACI_c34570 or eft:M395_01510
Subsystem: Retinol metabolism

1. (R)-Prunasin beta-D-glucohydrolase, EC 3.2.1.118
   H2O + (R)-Prunasin <-> Mandelonitrile + ALPHA-D-GLUCOSE  (cytosol)
   Genes: noa:BKM31_32915 or efau:EFAU085_02770 or now:GBF35_11770
2. amygdalin beta-glucosidase, EC 3.2.1.117
   (R)-Prunasin + ALPHA-D-GLUCOSE <-> (R)-Amygdalin + H2O  (cytosol)
   Genes: noa:BKM31_32915 or efau:EFAU085_02770 or now:GBF35_11770
Subsystem: Cyanoamino acid metabolism

1. Propionate--Coa Ligase, EC 6.2.1.1, 6.2.1.17
   ATP + CoA + Propionate -> PPi + AMP + H+ + Propionyl-CoA  (cytosol)
   Genes: llm:llmg_0627
Subsystem: beta-alanine biosynthesis II

1. Udp-2,3-Bis(3-Hydroxytetradecanoyl)Glucosamine:2,3-Bis-(3-Hydroxytetradecanoyl)-Alpha-D-Glucosaminyl-1-Phosphate 2,3-Bis(3-Hydroxytetradecanoyl)-Glucosaminyltransferase, EC 2.4.1.182
   UDP-2,3-bis(3-hydroxytetradecanoyl)glucosamine + Lipid X <-> Lipid A disaccharide + UDP  (cytosol)
   Genes: bacc:BRDCF_p905
2. CTP:3-deoxy-D-manno-octulosonate cytidylyltransferase, EC 2.7.7.38
   KDO + CTP -> CMP-KDO + PPi + H+  (cytosol)
   Genes: lyj:FKV23_08795
Subsystem: Lipopolysaccharide biosynthesis

1. rxn04482
   (S)-4-Hydroxymandelate + FMN <-> 4-Hydroxybenzoylformate + FMNH2  (cytosol)
   Genes: mrm:A7982_09601
Subsystem: Biosynthesis of vancomycin group antibiotics

1. Udp-N-Acetyl-D-Glucosamine:Undecaprenyl-Phosphate N-Acetyl-D-Glucosamine Phosphotransferase, EC 2.7.8.33
   UDP-N-acetylglucosamine + Undecaprenylphosphate <-> Undecaprenyl diphospho N-acetyl-glucosamine + UMP  (cytosol)
   Genes: dti:Desti_2538 or efc:EFAU004_01398
Subsystem: enterobacterial common antigen biosynthesis

1. R08911, EC 5.1.3.-
   Butirosin B <-> Butirosin A  (cytosol)
   Genes: ag:BAE07069
2. FMNH2:NAD+ oxidoreductase, EC 1.5.1.-, 1.5.1.29, 1.5.1.39
   NAD + FMNH2 <-> NADH + FMN + H+  (cytosol)
   Genes: lde:LDBND_1905
Subsystem: Butirosin and neomycin biosynthesis

1. 3-Hydroxypropionyl-CoA hydro-lyase, EC 4.2.1.116, 4.2.1.17
   3-Hydroxypropanoyl-CoA <-> H2O + Acrylyl-CoA  (cytosol)
   Genes: dex:HWD60_13890
2. L-Aspartate 1-Carboxy-Lyase (Beta-Alanine-Forming), EC 4.1.1.11, 4.1.1.15
   L-Aspartate + H+ -> beta-Alanine + CO2  (cytosol)
   Genes: mme:Marme_2120 or vni:VIBNI_A2557
Subsystem: beta-Alanine metabolism

1. Atech2, EC 4.2.1.119, 4.2.1.17, 4.2.1.55
   3-Hydroxybutanoyl-CoA <-> H2O + Crotonyl-CoA  (cytosol)
   Genes: dex:HWD60_13890
Subsystem: unsaturated, even numbered fatty acid beta-oxidation

1. Adenylyl-Molybdopterin:Molybdate Molybdate Transferase (Amp-Forming), EC 2.10.1.1
   Molybdate + 5'-O-{[({[(5aR,8R,9aR)-2-amino-4-oxo-6-sulfanyl-7-sulfido-3,5,5a,8,9a,10-hexahydro-4H-pyrano[3,2-g]pteridin-8-yl]methoxy}phosphinato)oxy]phosphinato}adenosine + H+ <-> Mo-molybdopterin + H2O + AMP  (cytosol)
   Genes: iva:Isova_2221 or aai:AARI_04680 or lxl:KDY119_02433
Subsystem: molybdenum cofactor biosynthesis

1. O3-Acetyl-L-serine acetate-lyase (adding hydrogen sulfide), EC 2.5.1.47
   O-Acetyl-L-serine + Selenide <-> Selenocysteine + Acetate  (cytosol)
   Genes: efc:EFAU004_00464 or efc:EFAU004_01006
Subsystem: superpathway of seleno-compound metabolism

1. D-Ribose Pyranase, EC 5.-.-.-, 5.4.99.-, 5.4.99.62
   Ribose <-> beta-D-Ribofuranose  (cytosol)
   Genes: efc:EFAU004_00441
Subsystem: ribose phosphorylation

1. 2-Oxoglutarate dehydrogenase complex, EC 1.2.1.M9, 1.2.4.2, 1.8.1.4
   NAD + CoA + 2-Oxoglutarate <-> NADH + CO2 + Succinyl-CoA  (cytosol)
   Genes: efc:EFAU004_01091
Subsystem: superpathway of cytosolic glycolysis (plants), pyruvate dehydrogenase and TCA cycle

1. 4-isopropenyl-7-methyloxepan-2-one lactonohydrolase, EC 3.1.1.83
   (4S,7R)-4-Isopropenyl-7-methyl-2-oxo-oxepanone + H2O -> (3S)-6-Hydroxy-3-isopropenyl-heptanoate + H+  (cytosol)
   Genes: lmoi:VV02_16325
2. Perillyl-alcohol:NAD+ oxidoreductase, EC 1.1.1.144
   Perillyl alcohol + NAD <-> Perillaldehyde + NADH + H+  (cytosol)
   Genes: ag:AAC25032
Subsystem: Limonene and pinene degradation

1. Glutathione: 15-HPETE oxidoreductase, EC 1.11.1.9
   15(S)-HPETE + 2 GSH -> 15(S)-HETE + H2O + Oxidized glutathione  (cytosol)
   Genes: efc:EFAU004_00461
2. Glutathione: 5-HPETE oxidoreductase, EC 1.11.1.9
   5(S)-HPETE + 2 GSH -> 5-HETE + H2O + Oxidized glutathione  (cytosol)
   Genes: efc:EFAU004_00461
Subsystem: Arachidonic acid metabolism

1. Atp:3'-Dephospho-Coa 5-Triphosphoribosyltransferase, EC 2.4.2.52, 2.7.8.25
   ATP + Dephospho-CoA <-> 2'-(5''-triphosphoribosyl)-3'-dephospho-CoA + Adenine  (cytosol)
   Genes: auh:AWM75_07060
Subsystem: citrate lyase activation

1. butanal dehydrogenase, EC 1.2.1.10, 1.2.1.57, 1.2.1.87
   Butanal + NAD + CoA <-> Butyryl-CoA + NADH + H+  (cytosol)
   Genes: efc:EFAU004_00239
2. (S)-2-Hydroxy-2-Methyl-3-Oxobutanoate Carboxy-Lyase, EC 4.1.1.5
   H+ + (2S)-2-hydroxy-2-methyl-3-oxobutanoate -> (-)-acetoin + CO2  (cytosol)
   Genes: efc:EFAU004_01801
Subsystem: Butanoate metabolism

1. GDPmannose:dolichyl-phosphate O-beta-D-mannosyltransferase, EC 2.4.1.83
   GDP-mannose + Dolichyl phosphate + H+ <-> Dolichyl phosphate D-mannose + GDP  (cytosol)
   Genes: nph:NP_4658A or mag:amb1082
Subsystem: N-Glycan biosynthesis

1. Hydroxymethylglutaryl Coa Synthase, Mitochondrial, EC 2.3.3.10, 4.1.3.5
   Acetoacetyl-CoA + H2O + Acetyl-CoA -> HMG-CoA + CoA + H+  (cytosol)
   Genes: efc:EFAU004_01240
Subsystem: Synthesis and degradation of ketone bodies

1. ATP:lipoate adenylyltransferase, EC 2.7.7.63
   (R)-Lipoic acid + ATP -> PPi + Lipoyl-AMP  (cytosol)
   Genes: pbor:BSF38_04413 or efc:EFAU004_00732
2. rxn07585, EC 2.7.7.63
   Lipoyl-AMP + Apoprotein <-> Protein N6-(lipoyl)lysine + AMP + 2 H+  (cytosol)
   Genes: pbor:BSF38_04413 or efc:EFAU004_00732
Subsystem: Lipoic acid metabolism

1. D-Alanine:(R)-Lactate Ligase (Adp-Forming), EC 6.1.2.1
   ATP + D-Alanine + D-Lactate <-> (2R)-2-(D-Alanyloxy)propanoic acid + ADP + Phosphate  (cytosol)
   Genes: plv:ERIC2_c07960
Subsystem: vancomycin resistance I

1. beta-D-glucuronoside glucuronosohydrolase, EC 3.2.1.31
   Luteolin 7-O-[beta-D-glucuronosyl-(1->2)-beta-D-glucuronide]-4'-O-beta-D- glucuronide + H2O <-> Luteolin 7-O-beta-D-diglucuronide + beta-D-Glucuronic acid  (cytosol)
   Genes: cpe:CPE0147
Subsystem: Flavone and flavonol biosynthesis

1. Histidinol dehydrogenase, EC 1.1.1.23
   L-Histidinol + NAD <-> NADH + H+ + L-Histidinal  (cytosol)
   Genes: bcv:Bcav_2396
2. Histidinal dehydrogenase, EC 1.1.1.23
   L-Histidinal + H2O + NAD <-> L-Histidine + NADH + 2 H+  (cytosol)
   Genes: bcv:Bcav_2396
Subsystem: Histidine metabolism

1. 5-fluoromuconolactone lactonohydrolase, EC 3.1.1.45
   5-Fluoromuconolactone + H2O <-> F- + 2 H+ + Maleylacetate  (cytosol)
   Genes: llu:AKJ09_01258
2. 4-fluoromuconolactone lactonohydrolase, EC 3.1.1.45
   4-Fluoromuconolactone + H2O <-> 2 H+ + F- + Maleylacetate  (cytosol)
   Genes: llu:AKJ09_01258
Subsystem: Fluorobenzoate degradation

1. Dienelactone Hydrolase, EC 3.1.1.45
   2-Chloro-5-methyl-cis-dienelactone + H2O <-> 2-Chloro-5-methylmaleylacetate + H+  (cytosol)
   Genes: llu:AKJ09_01258
2. Dienelactone Hydrolase, EC 3.1.1.45
   3-Chloro-2-methylmaleylacetate + H+ -> 3-Chloro-2-methyldienelactone + H2O  (cytosol)
   Genes: llu:AKJ09_01258
Subsystem: Toluene degradation

1. benzene-1,4-diol synthase, EC 3.5.4.-
   H2O + H+ + p-Aminophenol <-> NH3 + Quinol  (cytosol)
Subsystem: 4-aminophenol degradation

1. Anthranilate Hydroxylase, EC 1.14.12.1
   O2 + 3 H+ + Anthranilate + NADH-P-OR-NOP <-> CO2 + NH3 + Catechol + NAD(P)+  (cytosol)
Subsystem: indole-3-acetate degradation

1. R09996
   2 NO <-> O2 + N2  (cytosol)
Subsystem: nitrite-dependent anaerobic methane oxidation

1. Udp-N-Acetyl-D-Mannosamine:N-Acetyl-Beta-D-Glucosaminyldiphosphoundecaprenol Beta-1,4-N-Acetylmannosaminyltransferase, EC 2.4.1.187
   UDP-N-acetyl-D-mannosamine + Undecaprenyl diphospho N-acetyl-glucosamine <-> N-Acetyl-beta-D-mannosaminyl-1,4-N-acetyl-D- glucosaminyldiphosphoundecaprenol + UDP  (cytosol)
Subsystem: poly(ribitol phosphate) wall teichoic acid biosynthesis I (B. subtilis)

1. Farnesyl Diphosphate:Isopentenyl Diphosphate Farnesyl Cistransferase, EC 2.5.1.-
   Isopentenyldiphosphate + Farnesyldiphosphate -> trans,trans,cis-Geranylgeranyl diphosphate + PPi + H+  (cytosol)
Subsystem: rubber biosynthesis

1. RXN-8926
   Isobutyryl-CoA + 3 H2O + H+ + 2 Malonyl-acyl-carrierprotein- <-> (E)-8-methyl-6-nonenoate + 4 O2 + CoA + 2 ACP  (cytosol)
2. rxn41088_c
   9 NADPH + 8 H+ + Isobutyryl-CoA + 2 Malonyl-acyl-carrierprotein- <-> 5 H2O + 9 NADP + CoA + 2 ACP + (E)-8-methyl-6-nonenoate  (cytosol)
Subsystem: capsaicin biosynthesis

1. L-Aspartate-4-Semialdehyde Hydro-Lyase (Adding Pyruvate And Cyclizing), EC 4.2.1.52
   Pyruvate + L-Aspartate4-semialdehyde -> Dihydrodipicolinate + 2 H2O + H+  (cytosol)
Subsystem: L-lysine biosynthesis I

1. RXN-9458.ce
   2 Fe2+ [extracellular] <-> 2 Fe2+ [cytosol]
Subsystem: iron reduction and absorption

1. Reduced Flavodoxin:Dinitrogen Oxidoreductase (Atp-Hydrolysing), EC 1.19.6.1
   H2O + ATP + 7 H+ + N2 + 6 Reduced-flavodoxins <-> ADP + Phosphate + 2 NH3 + 6 Oxidized-flavodoxins  (cytosol)
Subsystem: nitrogen fixation II (flavodoxin)

1. aryl-ester hydrolase, EC 3.1.1.-, 3.1.1.2
   H2O + 4-Hydroxyphenylacetate <-> Acetate + Quinol  (cytosol)
Subsystem: Bisphenol degradation

1. rxn41427_c, EC 2.8.1.m
   3 H+ + H2S + L-Aspartate4-semialdehyde + 2 Reduced-ferredoxins <-> H2O + Homocysteine + 2 Oxidized-ferredoxins  (cytosol)
Subsystem: L-methionine biosynthesis IV (archaea)

1. Trans-Rxn0-239.Cp
   Nitrite [extracellular] + Nitrate [extracellular] <-> Nitrite [cytosol] + Nitrate [cytosol]
Subsystem: nitrate reduction I (denitrification)

1. Nitrite reductase (NAD(P)H), EC 1.7.1.4
   4 H+ + Nitrite + 3 NADH-P-OR-NOP <-> 2 H2O + NH3 + 3 NAD(P)+  (cytosol)
Subsystem: nitrate reduction V (assimilatory)

1. bifurcating [FeFe] hydrogenase, EC 1.12.1.4
   NAD + 2 H2 + 2 Oxidized-ferredoxins <-> NADH + 3 H+ + 2 Reduced-ferredoxins  (cytosol)
Subsystem: hydrogen production I

1. D-glucose transport in via proton symport
   D-Glucose [extracellular] + H+ [extracellular] <-> D-Glucose [cytosol] + H+ [cytosol]
Subsystem: 1,3-propanediol biosynthesis (engineered)